D2R18 (sirno/niche_expansion_data): PHAs Metabolism
Organism: an organism or community that the file does not name
14 reactions and 1 gene.
The model file names no subsystems; reactions are grouped by the subsystem or pathway that their identifiers have in BiGG, VMH, KEGG or MetaCyc, so a group may be only a fragment of its pathway.

1. DPHAPC100
   CoA + C10:0-Medium-chain length Polyhydroxyalkanoate. -> (R)-Hydroxydecanoyl-CoA + Medium-chain length Polyhydroxyalkanoate growing.  (cytosol)

2. PHAPC100
   (R)-Hydroxydecanoyl-CoA + Medium-chain length Polyhydroxyalkanoate growing. -> CoA + C10:0-Medium-chain length Polyhydroxyalkanoate.  (cytosol)
   Genes: SEED_fig_6666666_289147_peg_1209

3. PHAPC120
   (R)-3-Hydroxydodecanoyl-CoA + Medium-chain length Polyhydroxyalkanoate growing. -> CoA + C12:0-Medium-chain length Polyhydroxyalkanoate.  (cytosol)
   Genes: SEED_fig_6666666_289147_peg_1209

4. DPHAPC120
   CoA + C12:0-Medium-chain length Polyhydroxyalkanoate. -> (R)-3-Hydroxydodecanoyl-CoA + Medium-chain length Polyhydroxyalkanoate growing.  (cytosol)

5. PHAPC121
   (R)-Hydroxydodecanoyl-5-en-CoA + Medium-chain length Polyhydroxyalkanoate growing. -> CoA + C12:1-Medium-chain length Polyhydroxyalkanoate.  (cytosol)
   Genes: SEED_fig_6666666_289147_peg_1209

6. DPHAPC121
   CoA + C12:1-Medium-chain length Polyhydroxyalkanoate. -> (R)-Hydroxydodecanoyl-5-en-CoA + Medium-chain length Polyhydroxyalkanoate growing.  (cytosol)

7. PHAPC140
   (R)-3-hydroxytetradecanoyl-coa + Medium-chain length Polyhydroxyalkanoate growing. -> CoA + C14:0-Medium-chain length Polyhydroxyalkanoate.  (cytosol)
   Genes: SEED_fig_6666666_289147_peg_1209

8. DPHAPC140
   CoA + C14:0-Medium-chain length Polyhydroxyalkanoate. -> (R)-3-hydroxytetradecanoyl-coa + Medium-chain length Polyhydroxyalkanoate growing.  (cytosol)

9. PHAPC141
   (R)-3-hydroxy-cis-myristol-7-eoyl-CoA + Medium-chain length Polyhydroxyalkanoate growing. -> CoA + C14:1-Medium-chain length Polyhydroxyalkanoate.  (cytosol)
   Genes: SEED_fig_6666666_289147_peg_1209

10. DPHAPC141
   CoA + C14:1-Medium-chain length Polyhydroxyalkanoate. -> (R)-3-hydroxy-cis-myristol-7-eoyl-CoA + Medium-chain length Polyhydroxyalkanoate growing.  (cytosol)

11. PHAPC60
   (R)-Hydroxyhexanoyl-CoA + Medium-chain length Polyhydroxyalkanoate growing. -> CoA + C6:0-Medium-chain length Polyhydroxyalkanoate  (cytosol)
   Genes: SEED_fig_6666666_289147_peg_1209

12. DPHAPC60
   CoA + C6:0-Medium-chain length Polyhydroxyalkanoate -> (R)-Hydroxyhexanoyl-CoA + Medium-chain length Polyhydroxyalkanoate growing.  (cytosol)

13. PHAPC80
   (R)-Hydroxyoctanoyl-CoA + Medium-chain length Polyhydroxyalkanoate growing. -> CoA + C8:0-Medium-chain length Polyhydroxyalkanoate.  (cytosol)
   Genes: SEED_fig_6666666_289147_peg_1209

14. DPHAPC80
   CoA + C8:0-Medium-chain length Polyhydroxyalkanoate. -> (R)-Hydroxyoctanoyl-CoA + Medium-chain length Polyhydroxyalkanoate growing.  (cytosol)